One subsystem of Gut microbiome atlas model msp_1382, a genome-scale metabolic model of Clostridiales bacterium CIM:MAG 1534 (metagenomic species pangenome msp_1382): 41 reactions.
The model file names no subsystems; reactions are grouped by the subsystem or pathway that their identifiers have in BiGG, VMH, KEGG or MetaCyc, so a group may be only a fragment of its pathway.

1. Cytidine-5'-monophosphate phosphohydrolase, EC 3.1.3.5, 3.1.3.5
   H2O + CMP -> Phosphate + H+ + Cytidine  (cytosol)

2. ATP:cytidine 5'-phosphotransferase, EC 2.7.1.48
   ATP + Cytidine -> ADP + CMP  (cytosol)

3. UTP:cytidine 5'-phosphotransferase, EC 2.7.1.48
   UTP + Cytidine -> UDP + CMP  (cytosol)

4. GTP:cytidine 5'-phosphotransferase, EC 2.7.1.48
   GTP + Cytidine -> GDP + CMP  (cytosol)

5. ITP:cytidine 5'-phosphotransferase, EC 2.7.1.48
   ITP + Cytidine -> CMP + IDP  (cytosol)

6. dGTP:cytidine 5'-phosphotransferase, EC 2.7.1.48
   dGTP + Cytidine -> CMP + dGDP  (cytosol)

7. Cytidine:orthophosphate alpha-D-ribosyltransferase, EC 2.4.2.2
   Phosphate + H+ + Cytidine <-> Cytosine + Ribose 1-phosphate  (cytosol)

8. Uridine:orthophosphate ribosyltransferase, EC 2.4.2.2, 2.4.2.3
   Phosphate + H+ + Uridine <-> Uracil + Ribose 1-phosphate  (cytosol)

9. UMP:pyrophosphate phosphoribosyltransferase, EC 2.4.2.9
   Uracil + PRPP -> PPi + UMP  (cytosol)

10. ATP:nucleoside-phosphate phosphotransferase, EC 2.7.4.4, 2.7.4.14, 2.7.4.22, 2.7.4.-
   ATP + UMP <-> ADP + UDP  (cytosol)

11. Uridine 5'-monophosphate phosphohydrolase, EC 3.1.3.5, 3.1.3.5
   H2O + UMP -> Phosphate + H+ + Uridine  (cytosol)

12. ATP:uridine 5'-phosphotransferase, EC 2.7.1.48
   ATP + Uridine -> ADP + UMP  (cytosol)

13. Orotidine-5'-phosphate carboxy-lyase, EC 4.1.1.23
   H+ + Orotidylic acid <-> CO2 + UMP  (cytosol)

14. UTP:uridine 5'-phosphotransferase, EC 2.7.1.48
   UTP + Uridine -> UDP + UMP  (cytosol)

15. GTP:uridine 5'-phosphotransferase, EC 2.7.1.48
   GTP + Uridine -> GDP + UMP  (cytosol)

16. ITP:uridine 5'-phosphotransferase, EC 2.7.1.48
   ITP + Uridine -> IDP + UMP  (cytosol)

17. dGTP:uridine 5'-phosphotransferase, EC 2.7.1.48
   dGTP + Uridine -> UMP + dGDP  (cytosol)

18. dUTP:uridine 5'-phosphotransferase, EC 2.7.1.48
   Uridine + dUTP -> UMP + dUDP  (cytosol)

19. ATP:dTMP phosphotransferase, EC 2.7.4.4, 2.7.4.9
   ATP + dUMP <-> ADP + dUDP  (cytosol)

20. deoxyuridine:orthophosphate 2-deoxy-D-ribosyltransferase, EC 2.4.2.1, 2.4.2.4, 2.4.2.23, 2.4.2.2
   Phosphate + H+ + Deoxyuridine <-> Uracil + deoxyribose-1-phosphate  (cytosol)

21. Thymidine:orthophosphate deoxyribosyltransferase, EC 2.4.2.4
   Phosphate + H+ + Thymidine <-> Thymine + deoxyribose-1-phosphate  (cytosol)

22. dUTP:cytidine 5'-phosphotransferase, EC 2.7.1.48
   dUTP + Cytidine -> CMP + dUDP  (cytosol)

23. ATP:CMP phosphotransferase, EC 2.7.4.14
   ATP + CMP <-> ADP + CDP  (cytosol)

24. Carbon-dioxide:L-glutamine amido-ligase (ADP-forming,, EC 6.3.5.5
   H2O + 2 ATP + L-Glutamine + H2CO3 -> 2 ADP + Phosphate + L-Glutamate + H+ + Carbamoylphosphate  (cytosol)

25. Carbamoyl-phosphate:L-aspartate carbamoyltransferase, EC 2.1.3.2
   L-Aspartate + Carbamoylphosphate -> Phosphate + 2 H+ + N-Carbamoyl-L-aspartate  (cytosol)

26. (S)-Dihydroorotate amidohydrolase, EC 3.5.2.3
   H2O + S-Dihydroorotate <-> H+ + N-Carbamoyl-L-aspartate  (cytosol)

27. P1,P4-Bis(5'-nucleosyl)-tetraphosphate nucleotidohydrolase, EC 3.6.1.17
   H2O + UppppU -> UTP + UMP  (cytosol)

28. UTP:ammonia ligase(ADP-forming), EC 6.3.4.2
   ATP + NH3 + UTP <-> ADP + Phosphate + CTP + 2 H+  (cytosol)

29. UTP:ammonia ligase(ADP-forming), EC 6.3.4.2
   H2O + ATP + L-Glutamine + UTP -> ADP + Phosphate + L-Glutamate + CTP + 2 H+  (cytosol)

30. Ribonucleotide reductase: UTP, EC 1.17.4.2
   UTP + trdrd -> H2O + dUTP + trdox  (cytosol)

31. dUTP nucleotidohydrolase, EC 3.6.1.19, 3.6.1.23
   H2O + dUTP -> PPi + dUMP  (cytosol)

32. 5'-nucleotidase (dUMP), EC 3.1.3.5, 3.1.3.5
   H2O + dUMP -> Phosphate + H+ + Deoxyuridine  (cytosol)

33. ATP:deoxyuridine 5'-phosphotransferase, EC 2.7.1.21
   ATP + Deoxyuridine -> ADP + dUMP  (cytosol)

34. (S)-Dihydroorotate:(acceptor) oxidoreductase, EC 1.3.1.14, 1.3.99.11, 1.3.3.2
   NADH + H+ + Orotate -> NAD + S-Dihydroorotate  (cytosol)

35. Orotidine-5'-phosphate:pyrophosphate phosphoribosyltransferase, EC 2.4.2.10
   PRPP + Orotate -> PPi + Orotidylic acid  (cytosol)

36. ATP:dTMP phosphotransferase, EC 2.7.4.12, 2.7.4.9
   ATP + dTMP <-> ADP + dTDP  (cytosol)

37. 2',3'-Cyclic UMP 3'-nucleotidohydrolase, EC 3.1.4.16
   H2O + 2',3'-Cyclic UMP -> 3'-UMP  (cytosol)

38. Uridine 3'-monophosphate phosphohydrolase, EC 3.1.3.6
   H2O + 3'-UMP -> Phosphate + H+ + Uridine  (cytosol)

39. 2',3'-Cyclic CMP 3'-nucleotidohydrolase, EC 3.1.4.16
   H2O + 2',3'-Cyclic CMP -> 3'-CMP  (cytosol)

40. Cytidine 3'-phosphate phosphohydrolase, EC 3.1.3.6
   H2O + 3'-CMP -> Phosphate + H+ + Cytidine  (cytosol)

41. TRDR, EC 1.6.4.5, 1.8.1.9
   NADP + trdrd -> NADPH + H+ + trdox  (cytosol)

Subsystem: Pyrimidine metabolism